Inorganic Ion Transport and Metabolism in Klebsiella pneumoniae subsp. pneumoniae HS11286
Subsystem of KBase model GCF_000240185.1, a genome-scale metabolic model of Klebsiella pneumoniae subsp. pneumoniae HS11286. It holds 14 reactions and 25 genes.
The model file names no subsystems; reactions are grouped by the subsystem or pathway that their identifiers have in BiGG, VMH, KEGG or MetaCyc, so a group may be only a fragment of its pathway.

1. nitrite transport in via proton symport, reversible (rxn05625_c0)
   H+ [extracellular space] + Nitrite [extracellular space] <=> H+ [cytosol] + Nitrite [cytosol]
   Genes: KPHS_21560

2. Cadmium-translocating P-type ATPase (rxn05516_c0), EC 3.6.3.3, 3.6.3.46, 3.A.3.-.-
   H2O [cytosol] + ATP [cytosol] + Cd2+ [cytosol] => ADP [cytosol] + Phosphate [cytosol] + H+ [cytosol] + Cd2+ [extracellular space]
   Genes: KPHS_12120 and KPHS_49890

3. FMNH2-dependent monooxygenase (sulfoacetate) (rxn08471_c0)
   O2 + FMNH2 + Sulfoacetate => H2O + Glyoxalate + FMN + H+ + Sulfite  (cytosol)
   Genes: KPHS_42260 and KPHS_18510 and KPHS_30930

4. iron (II) transport via ABC system (rxn05555_c0)
   H2O [cytosol] + ATP [cytosol] + Fe2+ [extracellular space] => ADP [cytosol] + Phosphate [cytosol] + H+ [cytosol] + Fe2+ [cytosol]
   Genes: KPHS_49310

5. phosphate-transporting ATPase (rxn05145_c0), EC 3.6.3.27, 3.A.1.7.-, 7.3.2.1
   H2O [cytosol] + ATP [cytosol] + Phosphate [extracellular space] <=> ADP [cytosol] + 2 Phosphate [cytosol] + H+ [cytosol]
   Genes: KPHS_53000 and KPHS_52970 and KPHS_52980 and KPHS_10340 and KPHS_52990

6. zinc transport via ABC system (rxn05150_c0), EC 3.A.1.15.-, 7.2.2.s
   H2O [cytosol] + ATP [cytosol] + Zn2+ [extracellular space] => ADP [cytosol] + Phosphate [cytosol] + Zn2+ [cytosol] + H+ [cytosol]
   Genes: KPHS_33940 and KPHS_41040 and KPHS_41050 and KPHS_33930 and KPHS_33950

7. K(+)-importing ATPase (rxn10168_c0), EC 3.6.3.10, 3.6.3.12, 7.2.2.d
   H2O [cytosol] + ATP [cytosol] + K+ [extracellular space] => ADP [cytosol] + Phosphate [cytosol] + H+ [cytosol] + K+ [cytosol]
   Genes: KPHS_15490 or KPHS_15500 or KPHS_15480

8. FMN-dependent monooxygenase (taurine) (rxn05737_c0), EC 1.14.14.5
   O2 + Taurine + FMNH2 => H2O + FMN + H+ + Sulfite + Aminoacetaldehyde  (cytosol)
   Genes: KPHS_42260 and KPHS_18510 and KPHS_30930

9. sulfate-transporting ATPase (rxn05153_c0), EC 3.6.3.25
   H2O [cytosol] + ATP [cytosol] + Sulfate [extracellular space] => ADP [cytosol] + Phosphate [cytosol] + Sulfate [cytosol] + H+ [cytosol]
   Genes: KPHS_38270 or (KPHS_38400 and KPHS_38410 and KPHS_38390 and KPHS_38380)

10. ATP phosphohydrolase (ferric-ion-transporting) (rxn05195_c0), EC 3.6.3.30, 7.2.2.e
   H2O [cytosol] + ATP [cytosol] + fe3 [extracellular space] => ADP [cytosol] + Phosphate [cytosol] + H+ [cytosol] + fe3 [cytosol]

11. Mercury (Hg+2) ABC transporter (rxn10343_c0)
   H2O [cytosol] + ATP [cytosol] + Hg2+ [cytosol] => ADP [cytosol] + Phosphate [cytosol] + H+ [cytosol] + Hg2+ [extracellular space]
   Genes: KPHS_12120 and KPHS_49890

12. FMNH2-dependent monooxygenase (ethanesulfonate) (rxn08469_c0)
   O2 + FMNH2 + ethanesulfonate => H2O + FMN + H+ + Acetaldehyde + Sulfite  (cytosol)
   Genes: KPHS_42260 and KPHS_18510 and KPHS_30930

13. thiosulfate transport via ABC system (rxn05176_c0), EC 3.6.3.25, 7.3.2.d
   H2O [cytosol] + ATP [cytosol] + H2S2O3 [extracellular space] => ADP [cytosol] + Phosphate [cytosol] + H+ [cytosol] + H2S2O3 [cytosol]
   Genes: KPHS_38410 or KPHS_38380

14. FMNH2-dependent monooxygenase (rxn08467_c0), EC 1.14.14.5
   O2 + FMNH2 + Isethionate => H2O + FMN + H+ + Sulfite + Glycolaldehyde  (cytosol)
   Genes: KPHS_42260 and KPHS_18510 and KPHS_30930